Aminosugar metabolism in Lactobacillus paracasei subsp paracasei Lpp120
Subsystem of AGORA2 Lactobacillus paracasei subsp paracasei Lpp120, a genome-scale metabolic model of Lactobacillus paracasei subsp paracasei Lpp120, version 2.01. It holds 13 reactions and 20 genes.
Reactions are grouped by the subsystem they have in other AGORA2 strains.

1. Phosphoacetylglucosamine Mutase (ACGAMPM), EC 5.4.2.3
   N-acetyl-D-glucosamine 6-phosphate(2-) <-> N-Acetyl-D-glucosamine 1-phosphate  (cytoplasm)
   Genes: WP_016387007.1 or LPP120_RS09375

2. UDP-N-Acetylglucosamine Diphosphorylase (UAGDP), EC 2.7.7.23
   N-Acetyl-D-glucosamine 1-phosphate + proton + UTP -> Diphosphate + UDP-N-acetyl-alpha-D-glucosamine(2-)  (cytoplasm)
   Genes: 1256223.3.2767_5_4.peg

3. UDP-N-acetylglucosamine 2-epimerase (UAG2E), EC 5.1.3.14
   UDP-N-acetyl-alpha-D-glucosamine(2-) <-> UDP-N-acetyl-D-mannosamine  (cytoplasm)

4. beta-1,4-N-acetylmannosaminyltransferase (UACMAMAT), EC 2.4.1.187
   UDP-N-acetyl-D-mannosamine + Undecaprenyl diphospho N-acetyl-glucosamine <-> N-Acetyl-beta-D-mannosaminyl-1,4-N-acetyl-D- glucosaminyldiphosphoundecaprenol + proton + UDP  (cytoplasm)

5. UDP-N-Acetylglucosamine 4-Epimerase (UAG4E), EC 5.1.3.7
   UDP-N-acetyl-alpha-D-glucosamine(2-) <-> UDP-N-acetyl-D-galactosamine(2-)  (cytoplasm)
   Genes: LPP120_RS04105 or WP_003563715.1 or WP_016370314.1 or LPP120_RS09945

6. UDP-N-acetylglucosamine 1-carboxyvinyltransferase (EC 2.5.1.7) (UAGCVT_r)
   Phosphoenolpyruvate + UDP-N-acetyl-alpha-D-glucosamine(2-) <-> hydrogenphosphate + UDP-N-acetyl-3-O-(1-carboxyvinyl)-D-glucosamine  (cytoplasm)
   Genes: LPP120_RS00205 or WP_016387646.1

7. N-Acetylglucosamine-6-Phosphate Deacetylase (AGDC), EC 3.5.1.25
   N-acetyl-D-glucosamine 6-phosphate(2-) + Water -> Acetate + D-Glucosamine 6-phosphate  (cytoplasm)
   Genes: LPP120_RS01905 or LPP120_RS09295 or WP_003575514.1 or WP_016387011.1

8. Glucosamine-6-Phosphate Deaminase (G6PDA), EC 3.5.99.6
   D-Glucosamine 6-phosphate + Water -> D-Fructose 6-phosphate + Ammonium  (cytoplasm)
   Genes: LPP120_RS05685 or WP_003571992.1

9. Glutamine-Fructose-6-Phosphate Transaminase (GF6PTA), EC 2.6.1.16
   D-Fructose 6-phosphate + L-glutamine -> D-Glucosamine 6-phosphate + L-glutamate  (cytoplasm)
   Genes: 1256223.3.2290.peg

10. Hexosaminidase (AHEXASE3), EC 3.2.1.52
   N,N-diacetylchitobiose + Water <-> 2 N-acetyl-D-glucosamine  (cytoplasm)
   Genes: LPP120_RS09315

11. N-Acetyl-D-Mannosamine Kinase (AMANK), EC 2.7.1.60
   N-acetyl-D-mannosamine + ATP -> N-acetyl-D-mannosamine 6-phosphate(2-) + ADP + proton  (cytoplasm)
   Genes: LPP120_RS07085

12. UDPglucosamine 4-epimerase (G4E)
   UDP-glucosamine <-> UDP-galactosamine  (cytoplasm)
   Genes: LPP120_RS04105 or WP_003563715.1 or LPP120_RS09945 or WP_016370314.1

13. UDPgalactopyranose mutase (UDPGALM), EC 5.4.99.9
   UDP-D-galactose(2-) -> UDP-D-galacto-1,4-furanose  (cytoplasm)
   Genes: LPP120_RS01845 or WP_016365846.1

Genes: WP_016387007.1, LPP120_RS09375, LPP120_RS01905, LPP120_RS09295, WP_003575514.1, WP_016387011.1, LPP120_RS09315, LPP120_RS07085, LPP120_RS04105, WP_003563715.1, LPP120_RS09945, WP_016370314.1, LPP120_RS05685, WP_003571992.1, 1256223.3.2290.peg, LPP120_RS00205, WP_016387646.1, 1256223.3.2767_5_4.peg, LPP120_RS01845, WP_016365846.1